One subsystem of 1316413.3 (emmamglass/PATHGENN), a genome-scale metabolic model of Streptococcus salivarius: 26 reactions and 27 genes.
The model file names no subsystems; reactions are grouped by the subsystem or pathway that their identifiers have in BiGG, VMH, KEGG or MetaCyc, so a group may be only a fragment of its pathway.
Gene identifiers with a prefix, such as fpe:Ferpe_0257, appear to be sequence matches in KEGG and can belong to other species.

- L-Cystine + H2O <-> Thiocysteine + NH3 + Pyruvate in the cytosol. L-Cystine L-Cysteine-Lyase (Deaminating) (EC 4.4.1.1, 4.4.1.8), encoded by fpe:Ferpe_0257 or ssah:HSISS4_00280.
- L-Serine + Acetyl-CoA <-> O-Acetyl-L-serine + CoA in the cytosol. Serine Acetyltransferase (EC 2.3.1.30), encoded by mpl:Mpal_1220 or ssr:SALIVB_0114.
- H2S + O-Acetyl-L-serine -> Acetate + L-Cysteine in the cytosol. Cysteine Synthase (EC 2.5.1.47, 2.5.1.65), encoded by ssr:SALIVB_0363.
- H2O + L-Cysteine -> H2S + NH3 + Pyruvate + H+ in the cytosol. L-Cysteine Hydrogen-Sulfide-Lyase (Deaminating; Pyruvate-Forming) (EC 4.1.99.1, 4.4.1.1, 4.4.1.28), encoded by fpe:Ferpe_0257 or ssah:HSISS4_00280.
- H2S + O-Acetyl-L-homoserine -> Acetate + Homocysteine in the cytosol. O-Acetyl-L-Homoserine:Hydrogen Sulfide S-(3-Amino-3-Carboxypropyl)Transferase (EC 2.5.1.49, 4.2.99.10), encoded by ssah:HSISS4_00951 or ssr:SALIVB_1023.
- Homocysteine + 5-Methyltetrahydropteroyltri-L-glutamate -> L-Methionine + Tetrahydropteroyltri-L-glutamate in the cytosol. 5-Methyltetrahydropteroyltriglutamate---Homocysteine S-Methyltransferase (EC 2.1.1.14), encoded by ssah:HSISS4_01104 or strs:SSAL8618_09940 or ssr:SALIVB_2096 or stj:SALIVA_1177.
- trdox + H2O + L-Methionine <-> L-Methionine S-oxide + trdrd in the cytosol. L-methionine:oxidized-thioredoxin S-oxidoreductase (EC 1.8.4.13, 1.8.4.14), encoded by ssah:HSISS4_00808.
- H2O + ATP + L-Methionine -> PPi + Phosphate + S-Adenosyl-L-methionine + H+ in the cytosol. Methionine Adenosyltransferase (EC 2.5.1.6), encoded by ssah:HSISS4_00812.
- DNA cytosine + S-Adenosyl-L-methionine <-> DNA 5-methylcytosine + S-Adenosyl-homocysteine + H+ in the cytosol. DNA (cytosine-5-)-methyltransferase (EC 2.1.1.37), encoded by ank:AnaeK_3948.
- H2O + S-Adenosyl-homocysteine <-> S-Ribosylhomocysteine + Adenine in the cytosol. S-Adenosyl-L-homocysteine homocysteinylribohydrolase (EC 3.2.2.9), encoded by stj:SALIVA_0575.
- 5-Methylthioadenosine + H2O <-> 5-Methylthio-D-ribose + Adenine in the cytosol. 5'-methylthioadenosine nucleosidase (EC 3.2.2.16, 3.2.2.9), encoded by stj:SALIVA_0575.
- S-Ribosylhomocysteine -> N-(3-Oxododecanoyl)homoserine lactone + Homocysteine in the cytosol. S-(5-deoxy-D-ribos-5-yl)-L-homocysteine homocysteine-lyase[(4S)-4,5-dihydroxypentan-2,3-dione-forming] (EC 4.4.1.21), encoded by stc:str0394.
- S-Adenosyl-L-methionine + Homocysteine -> S-Adenosyl-homocysteine + L-Methionine + H+ in the cytosol. S-Adenosyl-L-methionine:L-homocysteine S-methyltransferase (EC 2.1.1.10), encoded by ssah:HSISS4_00504.
- 4-methylthio 2-oxobutyrate + L-Glutamate <-> 2-Oxoglutarate + L-Methionine in the cytosol. 2-keto-4-methylthiobutyrate transamination (EC 2.6.1.5, 2.6.1.57), encoded by ssah:HSISS4_00383 or mdv:C5Q96_00430.
- L-Cysteate + 2-Oxoglutarate <-> 3-Sulfopyruvate + L-Glutamate in the cytosol. L-Cysteate:2-oxoglutarate aminotransferase (EC 2.6.1.1), encoded by nbv:T478_0471.
- 3-Sulfinoalanine + 2-Oxoglutarate <-> 3-Sulfinopyruvate + L-Glutamate in the cytosol. 3-Sulfino-L-Alanine:2-Oxoglutarate Aminotransferase (EC 2.6.1.1), encoded by nbv:T478_0471.
- Mercaptopyruvate + L-Glutamate <-> 2-Oxoglutarate + L-Cysteine in the cytosol. CGT (EC 2.6.1.1, 2.6.1.3), encoded by nbv:T478_0471.
- O-Acetyl-L-homoserine + L-Cysteine -> Acetate + H+ + Cystathionine in the cytosol. O-Acetyl-L-Homoserine Succinate-Lyase (Adding Cysteine) (EC 2.5.1.48), encoded by ssr:SALIVB_0349.
- L-Cysteine + O-Succinyl-L-homoserine -> Succinate + H+ + (2R)-2-azaniumyl-4-{[(2R)-2-azaniumyl-2-carboxylatoethyl]sulfanyl}butanoate in the cytosol. O-Succinylhomoserine (Thiol)-Lyase (EC 2.5.1.48, 4.2.99.9), encoded by ssr:SALIVB_0349.
- (2R)-2-azaniumyl-4-{[(2R)-2-azaniumyl-2-carboxylatoethyl]sulfanyl}butanoate + H2O -> NH3 + Pyruvate + Homocysteine in the cytosol. Beta-cystathionase (EC 4.4.1.8), encoded by fpe:Ferpe_0257 or ssah:HSISS4_00280.
- 5-Methyltetrahydrofolate + Homocysteine <-> L-Methionine + Tetrahydrofolate in the cytosol. 5-Methyltetrahydrofolate:L-homocysteine S-methyltransferase (EC 2.1.1.13), encoded by daa:AKL17_2636.
- 3-Mercaptolactate + NAD <-> NADH + H+ + Mercaptopyruvate in the cytosol. 3-Mercaptolactate:NAD+ oxidoreductase (EC 1.1.1.27), encoded by ssr:SALIVB_0824 or ssah:HSISS4_00561.
- L-Serine <-> Dehydroalanine + H2O in the cytosol. L-Serine hydro-lyase (deaminating) (EC 4.3.1.17), encoded by ssah:HSISS4_01162 or stj:SALIVA_1305.
- Succinyl-CoA + L-Homoserine -> CoA + O-Succinyl-L-homoserine in the cytosol. Homoserine O-Succinyltransferase (EC 2.3.1.46), encoded by ssah:HSISS4_00767.
- O-Succinyl-L-homoserine + H2O -> Succinate + NH3 + H+ + 2-Oxobutyrate in the cytosol. METBALT-RXN (EC 2.5.1.48, 4.3.1.-), encoded by ssr:SALIVB_0349.
- Acetyl-CoA + L-Homoserine -> CoA + O-Acetyl-L-homoserine in the cytosol. Acetyl-CoA:L-homoserine O-acetyltransferase (EC 2.3.1.31), encoded by ssah:HSISS4_00767.

Subsystem: Cysteine and methionine metabolism